AGORA2 Streptococcus oralis SK304: Miscellaneous
Organism: Streptococcus oralis SK304
10 reactions and 13 genes.

reaction | equation | compartment | EC | gene rule | PMID
Amide hydrolase | Amide + H2O <-> R total + Ammonium | cytosol | - | HMPREF1125_RS09160 or WP_001246714.1 | -
D-Glyceraldehyde 3-phosphate phosphatase | L-arginine + Glyceraldehyde 3-phosphate <-> H+ + L-N2-(2-Carboxyethyl)arginine + phosphate | cytosol | - | HMPREF1125_RS09770 or WP_001227077.1 or HMPREF1125_RS12245 or WP_000411909.1 | -
Carboxylic Acid Dissociation | CO2 + H2O <-> H+ + Bicarbonate | cytosol | 4.2.1.1 | HMPREF1125_RS05380 or WP_025170864.1 | -
Peptidylproline Cis-Trans-Isomerase | Peptidylproline-(Omega=0) <-> Peptidylproline-(Omega=180) | cytosol | 5.2.1.8 | WP_000933083.1 | -
alcohol:NAD+ oxidoreductase | 2-Hydroxymethylnaphthalene + NAD+ <-> 2-Naphthaldehyde + H+ + NADH | cytosol | - | HMPREF1125_RS08260 or HMPREF1125_RS06855 | -
alcohol:NAD+ oxidoreductase | 1-Hydroxymethylnaphthalene + NAD+ <-> 1-Naphthaldehyde + H+ + NADH | cytosol | - | HMPREF1125_RS06855 or HMPREF1125_RS08260 | -
primary_alcohol:NAD+ oxidoreductase | Primary alcohol + NAD+ <-> Aldehyde + H+ + NADH | cytosol | - | HMPREF1125_RS08260 or HMPREF1125_RS06855 | -
Secondary_alcohol:NAD+ oxidoreductase | Secondary alcohol + NAD+ <-> H+ + Ketone + NADH | cytosol | - | HMPREF1125_RS06855 or HMPREF1125_RS08260 | -
S-Adenosyl-L-Methionine:tRNA Guanine N7-Methyltransferase; | tRNA-Containing-N7-Methylguanine + S-Adenosyl-L-homocysteine + H+ <-> tRNA-Guanine + S-Adenosyl-L-methionine | cytosol | 2.1.1.33 | WP_000668589.1 | -
S-Adenosyl-L-methionine:tRNA (guanine-N1-)-methyltransferase | tRNA-Guanine + S-Adenosyl-L-methionine <-> S-Adenosyl-L-homocysteine + 4 H+ + tRNA containing N1-methylguanine | cytosol | - | WP_000634529.1 | -